Pathway: Biosynthesis of amino acids - Lacinutrix sp. 5H-3-7-4
KEGG pathway lan01230
Organism: Lacinutrix sp. 5H-3-7-4 (Prokaryotes > Bacteria > Bacteroidota > Lacinutrix)
Genes are placed on KEGG's reference pathway by orthology. The organism may not use every step.
Only part of this genome's gene assignments is listed here.
Class: Pathway map

This map presents a modular architecture of the biosynthesis pathways of twenty amino acids, which may be viewed as consisting of the core part and its extensions. The core part is the KEGG module for conversion of three-carbon compounds from glyceraldehyde-3P to pyruvate, together with the pathways around serine and glycine. This KEGG module is the most conserved one in the KEGG MODULE database and is found in almost all the completely sequenced genomes. The extensions are the pathways containing the reaction modules RM001, RM033, RM032, and RM002 for biosynthesis of branched-chain amino acids (left) and basic amino acids (bottom), and the pathways for biosynthesis of histidine and aromatic amino acids (top right). It is interesting to note that the so-called essential amino acids that cannot be synthesized in human and other organisms generally appear in these extensions. Furthermore, the bottom extension of basic amino acids appears to be most divergent containing multiple pathways for lysine biosynthesis and multiple gene sets for arginine biosynthesis.

## Valine/isoleucine biosynthesis, pyruvate => valine / 2-oxobutanoate => isoleucine (module M00019, complete in this genome)
Step 1: Pyruvate => (S)-2-Acetolactate. (S)-2-Acetolactate + CO2 <=> 2 Pyruvate (R00226, EC 2.2.1.6). Catalysed by acetolactate synthase I/II/III large subunit: Lacal_0617; acetolactate synthase I/III small subunit: Lacal_0616.
Step 2: (S)-2-Acetolactate <=> 3-Hydroxy-3-methyl-2-oxobutanoic acid (R05071, EC 1.1.1.86). Catalysed by ketol-acid reductoisomerase: Lacal_0615.
Step 3: 3-Hydroxy-3-methyl-2-oxobutanoic acid => (R)-2,3-Dihydroxy-3-methylbutanoate. (R)-2,3-Dihydroxy-3-methylbutanoate + NADP+ <=> 3-Hydroxy-3-methyl-2-oxobutanoic acid + NADPH + H+ (R04440, EC 1.1.1.86). Catalysed by ketol-acid reductoisomerase: Lacal_0615.
  Alternative to steps 2-3: (S)-2-Acetolactate => (R)-2,3-Dihydroxy-3-methylbutanoate. (R)-2,3-Dihydroxy-3-methylbutanoate + NADP+ <=> (S)-2-Acetolactate + NADPH + H+ (R04439, EC 1.1.1.86). Catalysed by ketol-acid reductoisomerase: Lacal_0615.
Step 4: (R)-2,3-Dihydroxy-3-methylbutanoate => 3-Methyl-2-oxobutanoic acid. (R)-2,3-Dihydroxy-3-methylbutanoate <=> 3-Methyl-2-oxobutanoic acid + H2O (R04441, EC 4.2.1.9). Catalysed by dihydroxy-acid dehydratase: Lacal_0618.
Step 5: 3-Methyl-2-oxobutanoic acid <=> L-Valine. L-Valine + 2-Oxoglutarate <=> 3-Methyl-2-oxobutanoic acid + L-Glutamate (R01214, EC 2.6.1.42). Catalysed by branched-chain amino acid aminotransferase: Lacal_0261, Lacal_1629, Lacal_2147.
Step 6: New starting compound: 2-Oxobutanoate => (S)-2-Aceto-2-hydroxybutanoate. Pyruvate + 2-Oxobutanoate <=> (S)-2-Aceto-2-hydroxybutanoate + CO2 (R08648, EC 2.2.1.6). Catalysed by acetolactate synthase I/II/III large subunit: Lacal_0617; acetolactate synthase I/III small subunit: Lacal_0616.
Step 7: (S)-2-Aceto-2-hydroxybutanoate <=> (R)-3-Hydroxy-3-methyl-2-oxopentanoate (R05069, EC 1.1.1.86). Catalysed by ketol-acid reductoisomerase: Lacal_0615.
Step 8: (R)-3-Hydroxy-3-methyl-2-oxopentanoate => (R)-2,3-Dihydroxy-3-methylpentanoate. (R)-2,3-Dihydroxy-3-methylpentanoate + NADP+ <=> (R)-3-Hydroxy-3-methyl-2-oxopentanoate + NADPH + H+ (R05068, EC 1.1.1.86). Catalysed by ketol-acid reductoisomerase: Lacal_0615.
Step 9: (R)-2,3-Dihydroxy-3-methylpentanoate => (S)-3-Methyl-2-oxopentanoic acid. (R)-2,3-Dihydroxy-3-methylpentanoate <=> (S)-3-Methyl-2-oxopentanoic acid + H2O (R05070, EC 4.2.1.9). Catalysed by dihydroxy-acid dehydratase: Lacal_0618.
Step 10: (S)-3-Methyl-2-oxopentanoic acid <=> L-Isoleucine. L-Isoleucine + 2-Oxoglutarate <=> (S)-3-Methyl-2-oxopentanoic acid + L-Glutamate (R02199, EC 2.6.1.42). Catalysed by branched-chain amino acid aminotransferase: Lacal_0261, Lacal_1629, Lacal_2147.

## Lysine biosynthesis, DAP aminotransferase pathway, aspartate => lysine (module M00527, complete in this genome)
Step 1: L-Aspartate => 4-Phospho-L-aspartate. ATP + L-Aspartate <=> ADP + 4-Phospho-L-aspartate (R00480, EC 2.7.2.4). Catalysed by aspartate kinase: Lacal_0780, Lacal_1195; bifunctional aspartokinase / homoserine dehydrogenase 1: Lacal_2613.
Step 2: 4-Phospho-L-aspartate => L-Aspartate 4-semialdehyde. L-Aspartate 4-semialdehyde + Orthophosphate + NADP+ <=> 4-Phospho-L-aspartate + NADPH + H+ (R02291, EC 1.2.1.11). Catalysed by aspartate-semialdehyde dehydrogenase: Lacal_0922.
Step 3: L-Aspartate 4-semialdehyde => (2S,4S)-4-Hydroxy-2,3,4,5-tetrahydrodipicolinate. L-Aspartate 4-semialdehyde + Pyruvate <=> (2S,4S)-4-Hydroxy-2,3,4,5-tetrahydrodipicolinate + H2O (R10147, EC 4.3.3.7). Catalysed by 4-hydroxy-tetrahydrodipicolinate synthase: Lacal_2966.
Step 4: (2S,4S)-4-Hydroxy-2,3,4,5-tetrahydrodipicolinate => 2,3,4,5-Tetrahydrodipicolinate. 2,3,4,5-Tetrahydrodipicolinate + NAD+ + H2O <=> (2S,4S)-4-Hydroxy-2,3,4,5-tetrahydrodipicolinate + NADH + H+ (R04198, EC 1.17.1.8). Catalysed by 4-hydroxy-tetrahydrodipicolinate reductase: Lacal_1876. Alternatively: 2,3,4,5-Tetrahydrodipicolinate + NADP+ + H2O <=> (2S,4S)-4-Hydroxy-2,3,4,5-tetrahydrodipicolinate + NADPH + H+ (R04199, EC 1.17.1.8). Catalysed by 4-hydroxy-tetrahydrodipicolinate reductase: Lacal_1876.
Step 5: 2,3,4,5-Tetrahydrodipicolinate => LL-2,6-Diaminoheptanedioate. LL-2,6-Diaminoheptanedioate + 2-Oxoglutarate <=> 2,3,4,5-Tetrahydrodipicolinate + L-Glutamate + H2O (R07613, EC 2.6.1.83). Catalysed by LL-diaminopimelate aminotransferase: Lacal_0457.
Step 6: LL-2,6-Diaminoheptanedioate <=> meso-2,6-Diaminoheptanedioate (R02735, EC 5.1.1.7). Catalysed by diaminopimelate epimerase: Lacal_0009.
Step 7: meso-2,6-Diaminoheptanedioate => L-Lysine. meso-2,6-Diaminoheptanedioate <=> L-Lysine + CO2 (R00451, EC 4.1.1.20). Catalysed by diaminopimelate decarboxylase: Lacal_0244.

## Histidine biosynthesis, PRPP => histidine (module M00026, complete in this genome)
Step 1: 5-Phospho-alpha-D-ribose 1-diphosphate => 1-(5-Phospho-D-ribosyl)-ATP. 1-(5-Phospho-D-ribosyl)-ATP + Diphosphate <=> ATP + 5-Phospho-alpha-D-ribose 1-diphosphate (R01071, EC 2.4.2.17). Catalysed by ATP phosphoribosyltransferase: Lacal_2429.
Step 2: 1-(5-Phospho-D-ribosyl)-ATP => Phosphoribosyl-AMP. 1-(5-Phospho-D-ribosyl)-ATP + H2O <=> Phosphoribosyl-AMP + Diphosphate (R04035, EC 3.6.1.31). Catalysed by phosphoribosyl-AMP cyclohydrolase / phosphoribosyl-ATP pyrophosphohydrolase: Lacal_2438.
Step 3: Phosphoribosyl-AMP => 5-(5-Phospho-D-ribosylaminoformimino)-1-(5-phosphoribosyl)-imidazole-4-carboxamide. Phosphoribosyl-AMP + H2O <=> 5-(5-Phospho-D-ribosylaminoformimino)-1-(5-phosphoribosyl)-imidazole-4-carboxamide (R04037, EC 3.5.4.19). Catalysed by phosphoribosyl-AMP cyclohydrolase / phosphoribosyl-ATP pyrophosphohydrolase: Lacal_2438.
Step 4: 5-(5-Phospho-D-ribosylaminoformimino)-1-(5-phosphoribosyl)-imidazole-4-carboxamide <=> N-(5'-Phospho-D-1'-ribulosylformimino)-5-amino-1-(5''-phospho-D-ribosyl)-4-imidazolecarboxamide (R04640, EC 5.3.1.16). Catalysed by phosphoribosylformimino-5-aminoimidazole carboxamide ribotide isomerase: Lacal_2436.
Step 5: N-(5'-Phospho-D-1'-ribulosylformimino)-5-amino-1-(5''-phospho-D-ribosyl)-4-imidazolecarboxamide => D-erythro-1-(Imidazol-4-yl)glycerol 3-phosphate. N-(5'-Phospho-D-1'-ribulosylformimino)-5-amino-1-(5''-phospho-D-ribosyl)-4-imidazolecarboxamide + L-Glutamine <=> D-erythro-1-(Imidazol-4-yl)glycerol 3-phosphate + 1-(5'-Phosphoribosyl)-5-amino-4-imidazolecarboxamide + L-Glutamate (R04558, EC 4.3.2.10). Catalysed by imidazole glycerol-phosphate synthase subunit HisF: Lacal_2437; imidazole glycerol-phosphate synthase subunit HisH: Lacal_2434.
Step 6: D-erythro-1-(Imidazol-4-yl)glycerol 3-phosphate => 3-(Imidazol-4-yl)-2-oxopropyl phosphate. D-erythro-1-(Imidazol-4-yl)glycerol 3-phosphate <=> 3-(Imidazol-4-yl)-2-oxopropyl phosphate + H2O (R03457, EC 4.2.1.19). Catalysed by imidazoleglycerol-phosphate dehydratase / histidinol-phosphatase: Lacal_2433.
Step 7: 3-(Imidazol-4-yl)-2-oxopropyl phosphate => L-Histidinol phosphate. L-Histidinol phosphate + 2-Oxoglutarate <=> 3-(Imidazol-4-yl)-2-oxopropyl phosphate + L-Glutamate (R03243, EC 2.6.1.9). Catalysed by histidinol-phosphate aminotransferase: Lacal_2431.
Step 8: L-Histidinol phosphate => L-Histidinol. L-Histidinol phosphate + H2O <=> L-Histidinol + Orthophosphate (R03013, EC 3.1.3.15). Catalysed by imidazoleglycerol-phosphate dehydratase / histidinol-phosphatase: Lacal_2433.
Step 9: L-Histidinol => L-Histidinal. L-Histidinol + NAD+ <=> L-Histidinal + NADH + H+ (R03012, EC 1.1.1.23). Catalysed by histidinol dehydrogenase: Lacal_2430.
Step 10: L-Histidinal => L-Histidine. L-Histidinal + H2O + NAD+ <=> L-Histidine + NADH + H+ (R01163, EC 1.1.1.23). Catalysed by histidinol dehydrogenase: Lacal_2430.

## Tryptophan biosynthesis, chorismate => tryptophan (module M00023, complete in this genome)
Step 1: Chorismate => Anthranilate. Chorismate + Ammonia <=> Anthranilate + Pyruvate + H2O (R00985, EC 4.1.3.27). Catalysed by anthranilate synthase component I: Lacal_1739; anthranilate synthase component II: Lacal_1738. Alternatively: Chorismate + L-Glutamine <=> Anthranilate + Pyruvate + L-Glutamate (R00986, EC 4.1.3.27). Catalysed by anthranilate synthase component I: Lacal_1739; anthranilate synthase component II: Lacal_1738.
Step 2: Anthranilate => N-(5-Phospho-D-ribosyl)anthranilate. N-(5-Phospho-D-ribosyl)anthranilate + Diphosphate <=> Anthranilate + 5-Phospho-alpha-D-ribose 1-diphosphate (R01073, EC 2.4.2.18). Catalysed by anthranilate phosphoribosyltransferase: Lacal_1737.
Step 3: N-(5-Phospho-D-ribosyl)anthranilate <=> 1-(2-Carboxyphenylamino)-1-deoxy-D-ribulose 5-phosphate (R03509, EC 5.3.1.24). Catalysed by phosphoribosylanthranilate isomerase: Lacal_1735.
Step 4: 1-(2-Carboxyphenylamino)-1-deoxy-D-ribulose 5-phosphate => Indoleglycerol phosphate. 1-(2-Carboxyphenylamino)-1-deoxy-D-ribulose 5-phosphate <=> Indoleglycerol phosphate + CO2 + H2O (R03508, EC 4.1.1.48). Catalysed by indole-3-glycerol phosphate synthase: Lacal_1736.
Step 5: Indoleglycerol phosphate => L-Tryptophan. L-Serine + Indoleglycerol phosphate <=> L-Tryptophan + D-Glyceraldehyde 3-phosphate + H2O (R02722, EC 4.2.1.20). Catalysed by tryptophan synthase alpha chain: Lacal_1733; tryptophan synthase beta chain: Lacal_1734.

## Glycolysis, core module involving three-carbon compounds (module M00002, complete in this genome)
Step 1: Glycerone phosphate <=> D-Glyceraldehyde 3-phosphate. D-Glyceraldehyde 3-phosphate <=> Glycerone phosphate (R01015, EC 5.3.1.1). Catalysed by triosephosphate isomerase (TIM): Lacal_0332.
Step 2: D-Glyceraldehyde 3-phosphate <=> 3-Phospho-D-glyceroyl phosphate. D-Glyceraldehyde 3-phosphate + Orthophosphate + NAD+ <=> 3-Phospho-D-glyceroyl phosphate + NADH + H+ (R01061, EC 1.2.1.12). Catalysed by glyceraldehyde 3-phosphate dehydrogenase (phosphorylating): Lacal_0011, Lacal_1444, Lacal_2587.
Step 3: 3-Phospho-D-glyceroyl phosphate <=> 3-Phospho-D-glycerate. ATP + 3-Phospho-D-glycerate <=> ADP + 3-Phospho-D-glyceroyl phosphate (R01512, EC 2.7.2.3). Catalysed by phosphoglycerate kinase: Lacal_1017.
Step 4: 3-Phospho-D-glycerate <=> 2-Phospho-D-glycerate. 2-Phospho-D-glycerate <=> 3-Phospho-D-glycerate (R01518, EC 5.4.2.11, 5.4.2.12). Catalysed by 2,3-bisphosphoglycerate-dependent phosphoglycerate mutase: Lacal_2940; 2,3-bisphosphoglycerate-independent phosphoglycerate mutase: Lacal_0497.
Step 5: 2-Phospho-D-glycerate <=> Phosphoenolpyruvate. 2-Phospho-D-glycerate <=> Phosphoenolpyruvate + H2O (R00658, EC 4.2.1.11). Catalysed by enolase 1/2/3: Lacal_0382.
Step 6: Phosphoenolpyruvate => Pyruvate. ATP + Pyruvate <=> ADP + Phosphoenolpyruvate (R00200, EC 2.7.1.40). Catalysed by pyruvate kinase: Lacal_0957.

## Threonine biosynthesis, aspartate => homoserine => threonine (module M00018, complete in this genome)
Step 1: L-Aspartate => 4-Phospho-L-aspartate. Reaction R00480 (Lacal_0780, Lacal_1195, Lacal_2613), as in step 1 of module M00527.
Step 2: 4-Phospho-L-aspartate => L-Aspartate 4-semialdehyde. Reaction R02291 (Lacal_0922), as in step 2 of module M00527.
Step 3: L-Aspartate 4-semialdehyde => L-Homoserine. L-Homoserine + NAD+ <=> L-Aspartate 4-semialdehyde + NADH + H+ (R01773, EC 1.1.1.3). Catalysed by bifunctional aspartokinase / homoserine dehydrogenase 1: Lacal_2613. Alternatively: L-Homoserine + NADP+ <=> L-Aspartate 4-semialdehyde + NADPH + H+ (R01775, EC 1.1.1.3). Catalysed by bifunctional aspartokinase / homoserine dehydrogenase 1: Lacal_2613.
Step 4: L-Homoserine => O-Phospho-L-homoserine. ATP + L-Homoserine <=> ADP + O-Phospho-L-homoserine (R01771, EC 2.7.1.39). Catalysed by homoserine kinase: Lacal_2614.
Step 5: O-Phospho-L-homoserine => L-Threonine. O-Phospho-L-homoserine + H2O <=> L-Threonine + Orthophosphate (R01466, EC 4.2.3.1). Catalysed by threonine synthase: Lacal_2615.

## Pentose phosphate pathway, non-oxidative phase, fructose-6P => ribose-5P (module M00007, complete in this genome)
Step 1: D-Fructose 6-phosphate + D-Glyceraldehyde 3-phosphate <=> D-Erythrose 4-phosphate + D-Xylulose 5-phosphate (R01067, EC 2.2.1.1). Catalysed by transketolase: Lacal_0047, Lacal_0048.
Step 2: D-Erythrose 4-phosphate + D-Fructose 6-phosphate <=> Sedoheptulose 7-phosphate + D-Glyceraldehyde 3-phosphate. Sedoheptulose 7-phosphate + D-Glyceraldehyde 3-phosphate <=> D-Erythrose 4-phosphate + D-Fructose 6-phosphate (R08575, EC 2.2.1.2). Catalysed by transaldolase: Lacal_2924.
Step 3: Sedoheptulose 7-phosphate + D-Glyceraldehyde 3-phosphate <=> D-Ribose 5-phosphate + D-Xylulose 5-phosphate (R01641, EC 2.2.1.1). Catalysed by transketolase: Lacal_0047, Lacal_0048.
Step 4: D-Xylulose 5-phosphate <=> D-Ribulose 5-phosphate. D-Ribulose 5-phosphate <=> D-Xylulose 5-phosphate (R01529, EC 5.1.3.1). Catalysed by ribulose-phosphate 3-epimerase: Lacal_0541.
Step 5: D-Ribulose 5-phosphate <=> D-Ribose 5-phosphate. D-Ribose 5-phosphate <=> D-Ribulose 5-phosphate (R01056, EC 5.3.1.6). Catalysed by ribose 5-phosphate isomerase B: Lacal_1001.

## Serine biosynthesis, glycerate-3P => serine (module M00020, complete in this genome)
Step 1: 3-Phospho-D-glycerate <=> 3-Phosphonooxypyruvate. 3-Phospho-D-glycerate + NAD+ <=> 3-Phosphonooxypyruvate + NADH + H+ (R01513, EC 1.1.1.95). Catalysed by D-3-phosphoglycerate dehydrogenase / 2-oxoglutarate reductase: Lacal_0773, Lacal_2393.
Step 2: 3-Phosphonooxypyruvate <=> O-Phospho-L-serine. O-Phospho-L-serine + 2-Oxoglutarate <=> 3-Phosphonooxypyruvate + L-Glutamate (R04173, EC 2.6.1.52). Catalysed by phosphoserine aminotransferase: Lacal_2394.
Step 3: O-Phospho-L-serine => L-Serine. O-Phospho-L-serine + H2O <=> L-Serine + Orthophosphate (R00582, EC 3.1.3.3). Catalysed by phosphoserine phosphatase: Lacal_2571.

## Citrate cycle, first carbon oxidation, oxaloacetate => 2-oxoglutarate (module M00010, complete in this genome)
Step 1: Oxaloacetate + Acetyl-CoA => Citrate. Citrate + CoA <=> Acetyl-CoA + H2O + Oxaloacetate (R00351, EC 2.3.3.1). Catalysed by citrate synthase: Lacal_0381.
Step 2: Citrate => Isocitrate. Citrate <=> cis-Aconitate + H2O (R01325, EC 4.2.1.3). Catalysed by aconitate hydratase: Lacal_0063; aconitate hydratase 2 / 2-methylisocitrate dehydratase: Lacal_0064. Then: Isocitrate <=> cis-Aconitate + H2O (R01900, EC 4.2.1.3). Catalysed by aconitate hydratase: Lacal_0063; aconitate hydratase 2 / 2-methylisocitrate dehydratase: Lacal_0064. Alternatively: Citrate <=> Isocitrate (R01324, EC 4.2.1.3). Catalysed by aconitate hydratase: Lacal_0063; aconitate hydratase 2 / 2-methylisocitrate dehydratase: Lacal_0064.
Step 3: Isocitrate => 2-Oxoglutarate. Isocitrate + NADP+ <=> Oxalosuccinate + NADPH + H+ (R01899, EC 1.1.1.42). Catalysed by isocitrate dehydrogenase: Lacal_0021. Then: Oxalosuccinate <=> 2-Oxoglutarate + CO2 (R00268, EC 1.1.1.42). Catalysed by isocitrate dehydrogenase: Lacal_0021. Alternatively: Isocitrate + NADP+ <=> 2-Oxoglutarate + CO2 + NADPH + H+ (R00267, EC 1.1.1.42). Catalysed by isocitrate dehydrogenase: Lacal_0021.

## Proline biosynthesis, glutamate => proline (module M00015, complete in this genome)
Step 1: L-Glutamate => L-Glutamyl 5-phosphate. ATP + L-Glutamate <=> ADP + L-Glutamyl 5-phosphate (R00239, EC 2.7.2.11). Catalysed by glutamate 5-kinase: Lacal_0538.
Step 2: L-Glutamyl 5-phosphate => L-Glutamate 5-semialdehyde. L-Glutamate 5-semialdehyde + Orthophosphate + NADP+ <=> L-Glutamyl 5-phosphate + NADPH + H+ (R03313, EC 1.2.1.41). Catalysed by glutamate-5-semialdehyde dehydrogenase: Lacal_0539.
Step 3: L-Glutamate 5-semialdehyde => (S)-1-Pyrroline-5-carboxylate. L-Glutamate 5-semialdehyde <=> (S)-1-Pyrroline-5-carboxylate + H2O (R03314). Non-enzymatic.
Step 4: (S)-1-Pyrroline-5-carboxylate => L-Proline. L-Proline + NADP+ <=> (S)-1-Pyrroline-5-carboxylate + NADPH + H+ (R01251, EC 1.5.1.2). Catalysed by pyrroline-5-carboxylate reductase: Lacal_0537, Lacal_0610.

## Cysteine biosynthesis, homocysteine + serine => cysteine (module M00338, complete in this genome)
Step 1: L-Serine + L-Homocysteine => L-Cystathionine. L-Serine + L-Homocysteine <=> L-Cystathionine + H2O (R01290, EC 4.2.1.22). Catalysed by cystathionine beta-synthase: Lacal_1808, Lacal_2360.
Step 2: L-Cystathionine => L-Cysteine. L-Cystathionine + H2O <=> L-Cysteine + Ammonia + 2-Oxobutanoate (R01001, EC 4.4.1.1). Catalysed by cystathionine gamma-lyase: Lacal_0860.

## Lysine biosynthesis, succinyl-DAP pathway, aspartate => lysine (module M00016, partly present)
Step 1: L-Aspartate => 4-Phospho-L-aspartate. Reaction R00480 (Lacal_0780, Lacal_1195, Lacal_2613), as in step 1 of module M00527.
Step 2: 4-Phospho-L-aspartate => L-Aspartate 4-semialdehyde. Reaction R02291 (Lacal_0922), as in step 2 of module M00527.
Step 3: L-Aspartate 4-semialdehyde => (2S,4S)-4-Hydroxy-2,3,4,5-tetrahydrodipicolinate. Reaction R10147 (Lacal_2966), as in step 3 of module M00527.
Step 4: (2S,4S)-4-Hydroxy-2,3,4,5-tetrahydrodipicolinate => 2,3,4,5-Tetrahydrodipicolinate. Reaction R04198 (Lacal_1876), as in step 4 of module M00527. Alternatively: Reaction R04199 (Lacal_1876), as in step 4 of module M00527.
Step 5: 2,3,4,5-Tetrahydrodipicolinate => N-Succinyl-2-L-amino-6-oxoheptanedioate. Succinyl-CoA + 2,3,4,5-Tetrahydrodipicolinate + H2O <=> CoA + N-Succinyl-2-L-amino-6-oxoheptanedioate (R04365, EC 2.3.1.117). Catalysed by 2,3,4,5-tetrahydropyridine-2,6-dicarboxylate N-succinyltransferase: Lacal_0216.
Step 6: N-Succinyl-2-L-amino-6-oxoheptanedioate => N-Succinyl-LL-2,6-diaminoheptanedioate. N-Succinyl-LL-2,6-diaminoheptanedioate + 2-Oxoglutarate <=> N-Succinyl-2-L-amino-6-oxoheptanedioate + L-Glutamate (R04475, EC 2.6.1.17). Catalysed by acetylornithine/N-succinyldiaminopimelate aminotransferase: Lacal_0206, Lacal_0609.
Step 7: N-Succinyl-LL-2,6-diaminoheptanedioate => LL-2,6-Diaminoheptanedioate. Reaction R02734.
Step 8: LL-2,6-Diaminoheptanedioate => meso-2,6-Diaminoheptanedioate. Reaction R02735 (Lacal_0009), as in step 6 of module M00527.
Step 9: meso-2,6-Diaminoheptanedioate => L-Lysine. Reaction R00451 (Lacal_0244), as in step 7 of module M00527.

## Arginine biosynthesis, glutamate => acetylcitrulline => arginine (module M00845, partly present)
Step 1: L-Glutamate => N-Acetyl-L-glutamate. Reaction R00259.
Step 2: N-Acetyl-L-glutamate => N-Acetyl-L-glutamate 5-phosphate. ATP + N-Acetyl-L-glutamate <=> ADP + N-Acetyl-L-glutamate 5-phosphate (R02649, EC 2.7.2.8). Catalysed by acetylglutamate kinase: Lacal_0607.
Step 3: N-Acetyl-L-glutamate 5-phosphate => N-Acetyl-L-glutamate 5-semialdehyde. N-Acetyl-L-glutamate 5-semialdehyde + Orthophosphate + NADP+ <=> N-Acetyl-L-glutamate 5-phosphate + NADPH + H+ (R03443, EC 1.2.1.38). Catalysed by N-acetyl-gamma-glutamyl-phosphate reductase: Lacal_0611.
Step 4: N-Acetyl-L-glutamate 5-semialdehyde => N-Acetylornithine. N-Acetylornithine + 2-Oxoglutarate <=> N-Acetyl-L-glutamate 5-semialdehyde + L-Glutamate (R02283, EC 2.6.1.11). Catalysed by acetylornithine/N-succinyldiaminopimelate aminotransferase: Lacal_0206, Lacal_0609.
Step 5: N-Acetylornithine + Carbamoyl phosphate => N-Acetyl-L-citrulline. Reaction R07245.
Step 6: N-Acetyl-L-citrulline => L-Citrulline. N-Acetyl-L-citrulline + H2O <=> Acetate + L-Citrulline (R09107, EC 3.5.1.16). Catalysed by acetylornithine deacetylase: Lacal_0606.
Step 7: L-Citrulline + L-Aspartate => N-(L-Arginino)succinate. ATP + L-Citrulline + L-Aspartate <=> AMP + Diphosphate + N-(L-Arginino)succinate (R01954, EC 6.3.4.5). Catalysed by argininosuccinate synthase: Lacal_0612.
Step 8: N-(L-Arginino)succinate => L-Arginine + Fumarate. N-(L-Arginino)succinate <=> Fumarate + L-Arginine (R01086, EC 4.3.2.1). Catalysed by argininosuccinate lyase: Lacal_0605.

## Shikimate pathway, phosphoenolpyruvate + erythrose-4P => chorismate (module M00022, partly present)
Step 1: Phosphoenolpyruvate + D-Erythrose 4-phosphate => 2-Dehydro-3-deoxy-D-arabino-heptonate 7-phosphate. Reaction R01826.
Step 2: 2-Dehydro-3-deoxy-D-arabino-heptonate 7-phosphate => 3-Dehydroquinate. 2-Dehydro-3-deoxy-D-arabino-heptonate 7-phosphate <=> 3-Dehydroquinate + Orthophosphate (R03083, EC 4.2.3.4). Catalysed by 3-dehydroquinate synthase: Lacal_2409.
Step 3: 3-Dehydroquinate => 3-Dehydroshikimate. 3-Dehydroquinate <=> 3-Dehydroshikimate + H2O (R03084, EC 4.2.1.10). Catalysed by 3-dehydroquinate dehydratase II: Lacal_2690.
Step 4: 3-Dehydroshikimate => Shikimate. Reaction R02413.
Step 5: Shikimate => Shikimate 3-phosphate. ATP + Shikimate <=> ADP + Shikimate 3-phosphate (R02412, EC 2.7.1.71). Catalysed by shikimate kinase: Lacal_0053.
Step 6: Shikimate 3-phosphate => 5-O-(1-Carboxyvinyl)-3-phosphoshikimate. Phosphoenolpyruvate + Shikimate 3-phosphate <=> Orthophosphate + 5-O-(1-Carboxyvinyl)-3-phosphoshikimate (R03460, EC 2.5.1.19). Catalysed by 3-phosphoshikimate 1-carboxyvinyltransferase: Lacal_0451.
Step 7: 5-O-(1-Carboxyvinyl)-3-phosphoshikimate => Chorismate. 5-O-(1-Carboxyvinyl)-3-phosphoshikimate <=> Chorismate + Orthophosphate (R01714, EC 4.2.3.5). Catalysed by chorismate synthase: Lacal_2565.

## Phenylalanine biosynthesis, chorismate => phenylpyruvate => phenylalanine (module M00024, partly present)
Step 1: Chorismate <=> Prephenate (R01715, EC 5.4.99.5). Catalysed by chorismate mutase: Lacal_0455.
Step 2: Prephenate => Phenylpyruvate. Prephenate <=> Phenylpyruvate + H2O + CO2 (R01373, EC 4.2.1.51). Catalysed by prephenate dehydratase: Lacal_0458.
Step 3: Phenylpyruvate => L-Phenylalanine. L-Phenylalanine + 2-Oxoglutarate <=> Phenylpyruvate + L-Glutamate (R00694, EC 2.6.1.1, 2.6.1.9). Catalysed by aspartate aminotransferase: Lacal_0518, Lacal_1435; histidinol-phosphate aminotransferase: Lacal_2431.

## Tyrosine biosynthesis, chorismate => HPP => tyrosine (module M00025, partly present)
Step 1: Chorismate => Prephenate. Reaction R01715 (Lacal_0455), as in step 1 of module M00024.
Step 2: Prephenate => 3-(4-Hydroxyphenyl)pyruvate. Prephenate + NAD+ <=> 3-(4-Hydroxyphenyl)pyruvate + CO2 + NADH + H+ (R01728, EC 1.3.1.12). Catalysed by prephenate dehydrogenase: Lacal_0456.
Step 3: 3-(4-Hydroxyphenyl)pyruvate => L-Tyrosine. L-Tyrosine + 2-Oxoglutarate <=> 3-(4-Hydroxyphenyl)pyruvate + L-Glutamate (R00734, EC 2.6.1.1, 2.6.1.9). Catalysed by aspartate aminotransferase: Lacal_0518, Lacal_1435; histidinol-phosphate aminotransferase: Lacal_2431.

## Isoleucine biosynthesis, pyruvate => 2-oxobutanoate (module M00535, partly present)
Step 1: Pyruvate => (R)-2-Methylmalate. Reaction R07399.
Step 2: (R)-2-Methylmalate => 2-Methylmaleate. (R)-2-Methylmalate <=> 2-Methylmaleate + H2O (R03896, EC 4.2.1.35). Catalysed by 3-isopropylmalate/(R)-2-methylmalate dehydratase large subunit: Lacal_0596; 3-isopropylmalate/(R)-2-methylmalate dehydratase small subunit: Lacal_0597.
Step 3: 2-Methylmaleate => D-erythro-3-Methylmalate. 2-Methylmaleate + H2O <=> D-erythro-3-Methylmalate (R03898, EC 4.2.1.35). Catalysed by 3-isopropylmalate/(R)-2-methylmalate dehydratase large subunit: Lacal_0596; 3-isopropylmalate/(R)-2-methylmalate dehydratase small subunit: Lacal_0597.
Step 4: D-erythro-3-Methylmalate => 2-Oxobutanoate. 2-Oxobutanoate + CO2 + NADH + H+ <=> D-erythro-3-Methylmalate + NAD+ (R00994, EC 1.1.1.85). Catalysed by 3-isopropylmalate dehydrogenase: Lacal_0598.

## Formaldehyde assimilation, ribulose monophosphate pathway (module M00345, partly present)
Step 1: D-Ribulose 5-phosphate + Formaldehyde <=> D-arabino-Hex-3-ulose 6-phosphate. Reaction R05338.
Step 2: D-arabino-Hex-3-ulose 6-phosphate <=> D-Fructose 6-phosphate. Reaction R05339.
Step 3: D-Fructose 6-phosphate <=> D-Fructose 1,6-bisphosphate. ATP + D-Fructose 6-phosphate <=> ADP + D-Fructose 1,6-bisphosphate (R00756, EC 2.7.1.11). Catalysed by 6-phosphofructokinase 1: Lacal_2588.
Step 4: D-Fructose 1,6-bisphosphate <=> D-Glyceraldehyde 3-phosphate. D-Fructose 1,6-bisphosphate <=> Glycerone phosphate + D-Glyceraldehyde 3-phosphate (R01068, EC 4.1.2.13). Catalysed by fructose-bisphosphate aldolase, class II: Lacal_0526.

## Further reactions
  L-Cystathionine => L-Homocysteine. L-Cystathionine + H2O <=> L-Homocysteine + Ammonia + Pyruvate (R01286, EC 4.4.1.13). Catalysed by cysteine-S-conjugate beta-lyase: Lacal_2186.
  L-Threonine => 2-Oxobutanoate. L-Threonine <=> 2-Oxobutanoate + Ammonia (R00996, EC 4.3.1.19). Catalysed by threonine dehydratase: Lacal_0614.
  L-Methionine => S-Adenosyl-L-methionine. Orthophosphate + Diphosphate + S-Adenosyl-L-methionine <=> ATP + L-Methionine + H2O (R00177, EC 2.5.1.6). Catalysed by S-adenosylmethionine synthetase: Lacal_0467.
  N-Acetylornithine => L-Ornithine. N-Acetylornithine + H2O <=> Acetate + L-Ornithine (R00669, EC 3.5.1.16). Catalysed by acetylornithine deacetylase: Lacal_0606.
  L-Arogenate => L-Phenylalanine. L-Arogenate <=> L-Phenylalanine + H2O + CO2 (R00691, EC 4.2.1.51). Catalysed by prephenate dehydratase: Lacal_0458.
  D-Ribose 5-phosphate => 5-Phospho-alpha-D-ribose 1-diphosphate. ATP + D-Ribose 5-phosphate <=> AMP + 5-Phospho-alpha-D-ribose 1-diphosphate (R01049, EC 2.7.6.1). Catalysed by ribose-phosphate pyrophosphokinase: Lacal_0759.
  Pyruvate => Oxaloacetate. ATP + Pyruvate + HCO3- <=> ADP + Orthophosphate + Oxaloacetate (R00344, EC 6.4.1.1). Catalysed by pyruvate carboxylase: Lacal_0189.
  3-Methyl-2-oxobutanoic acid => alpha-Isopropylmalate. alpha-Isopropylmalate + CoA <=> Acetyl-CoA + 3-Methyl-2-oxobutanoic acid + H2O (R01213, EC 2.3.3.13). Catalysed by 2-isopropylmalate synthase: Lacal_0595.
  alpha-Isopropylmalate => (2R,3S)-3-Isopropylmalate. (2R,3S)-3-Isopropylmalate <=> alpha-Isopropylmalate (R10170, EC 4.2.1.33). Catalysed by 3-isopropylmalate/(R)-2-methylmalate dehydratase large subunit: Lacal_0596; 3-isopropylmalate/(R)-2-methylmalate dehydratase small subunit: Lacal_0597.
  (2R,3S)-3-Isopropylmalate => 4-Methyl-2-oxopentanoate. (2R,3S)-3-Isopropylmalate + NAD+ <=> 4-Methyl-2-oxopentanoate + CO2 + NADH + H+ (R10052, EC 1.1.1.85). Catalysed by 3-isopropylmalate dehydrogenase: Lacal_0598.
  L-Aspartate <=> Oxaloacetate. L-Aspartate + 2-Oxoglutarate <=> Oxaloacetate + L-Glutamate (R00355, EC 2.6.1.1). Catalysed by aspartate aminotransferase: Lacal_0518, Lacal_1435.
  L-Aspartate => L-Asparagine. ATP + L-Aspartate + L-Glutamine + H2O <=> AMP + Diphosphate + L-Asparagine + L-Glutamate (R00578, EC 6.3.5.4). Catalysed by asparagine synthase (glutamine-hydrolysing): Lacal_0362.
  L-Glutamate => L-Glutamine. ATP + L-Glutamate + Ammonia <=> ADP + Orthophosphate + L-Glutamine (R00253, EC 6.3.1.2). Catalysed by glutamine synthetase: Lacal_0293, Lacal_0294.
  L-Glutamine => L-Glutamate. 2 L-Glutamate + NADP+ <=> L-Glutamine + 2-Oxoglutarate + NADPH + H+ (R00114, EC 1.4.1.13). Catalysed by glutamate synthase (NADPH) large chain: Lacal_0603; glutamate synthase (NADPH) small chain: Lacal_0604.
  L-Threonine <=> Glycine. L-Threonine <=> Glycine + Acetaldehyde (R00751, EC 4.1.2.48). Catalysed by threonine aldolase: Lacal_2356.
  Glycine <=> L-Serine. 5,10-Methylenetetrahydrofolate + Glycine + H2O <=> Tetrahydrofolate + L-Serine (R00945, EC 2.1.2.1). Catalysed by glycine hydroxymethyltransferase: Lacal_2930.
  L-Serine => Pyruvate. L-Serine <=> Pyruvate + Ammonia (R00220, EC 4.3.1.17, 4.3.1.19). Catalysed by L-serine dehydratase: Lacal_2301; threonine dehydratase: Lacal_0614.
  (S)-1-Pyrroline-5-carboxylate => L-Proline. L-Proline + NAD+ <=> (S)-1-Pyrroline-5-carboxylate + NADH + H+ (R01248, EC 1.5.1.2). Catalysed by pyrroline-5-carboxylate reductase: Lacal_0537, Lacal_0610.
  L-Phenylalanine => L-Tyrosine. Tetrahydrobiopterin + L-Phenylalanine + Oxygen <=> Dihydrobiopterin + L-Tyrosine + H2O (R01795, EC 1.14.16.1). Catalysed by phenylalanine-4-hydroxylase: Lacal_1606.
  L-Histidinol => L-Histidine. L-Histidinol + 2 NAD+ + H2O <=> L-Histidine + 2 NADH + 2 H+ (R01158, EC 1.1.1.23). Catalysed by histidinol dehydrogenase: Lacal_2430.
  L-Leucine <=> 4-Methyl-2-oxopentanoate. L-Leucine + 2-Oxoglutarate <=> 4-Methyl-2-oxopentanoate + L-Glutamate (R01090, EC 2.6.1.42). Catalysed by branched-chain amino acid aminotransferase: Lacal_0261, Lacal_1629, Lacal_2147.

## Modules complete in this genome
  Lysine biosynthesis, DAP aminotransferase pathway, aspartate => lysine (M00527)
  Valine/isoleucine biosynthesis, pyruvate => valine / 2-oxobutanoate => isoleucine (M00019)
  Serine biosynthesis, glycerate-3P => serine (M00020)
  Tryptophan biosynthesis, chorismate => tryptophan (M00023)
  Histidine biosynthesis, PRPP => histidine (M00026)
  Cysteine biosynthesis, homocysteine + serine => cysteine (M00338)
  Citrate cycle, first carbon oxidation, oxaloacetate => 2-oxoglutarate (M00010)
  Glycolysis, core module involving three-carbon compounds (M00002)
  PRPP biosynthesis, ribose-5P => PRPP (M00005)
  Pentose phosphate pathway, non-oxidative phase, fructose-6P => ribose-5P (M00007)
  Proline biosynthesis, glutamate => proline (M00015)
  Threonine biosynthesis, aspartate => homoserine => threonine (M00018)
  Isoleucine biosynthesis, threonine => 2-oxobutanoate => isoleucine (M00570)
  Leucine biosynthesis, 2-oxoisovalerate => 2-oxoisocaproate (M00432)
